Alanine, aspartate and glutamate metabolism in Subdoligranulum variabile
Subsystem of 214851.71 (emmamglass/ProbioticsAndWomensHealth), a genome-scale metabolic model of Subdoligranulum variabile. It holds 15 reactions and 34 genes.
The model file names no subsystems; reactions are grouped by the subsystem or pathway that their identifiers have in BiGG, VMH, KEGG or MetaCyc, so a group may be only a fragment of its pathway.
Identifiers like fno:Fnod_1736 are KEGG genes, often of other species, which seem to stand in for this genome's matching genes.

1. (S)-1-Pyrroline-5-Carboxylate:Nadp+ Oxidoreductase (rxn00504_c), EC 1.5.1.12
   2 H2O + NADP + 1-Pyrroline-5-carboxylate <=> NADPH + L-Glutamate + H+  (cytosol)

2. GOGAT (rxn27889_c), EC 1.4.1.13
   NADP + 2 L-Glutamate <=> L-Glutamine + NADPH + 2-Oxoglutarate + H+  (cytosol)
   Genes: fno:Fnod_1736 or fpr:FP2_21000 or alq:C7Y71_011710 or fpra:CG447_02730 or fpa:FPR_21360 or acel:acsn021_35250

3. Glutamate Dehydrogenase 2 (rxn27887_c), EC 1.4.1.3, 1.4.1.4
   H2O + NADP + L-Glutamate <=> NADPH + NH3 + 2-Oxoglutarate + H+  (cytosol)
   Genes: fno:Fnod_1736 or fpr:FP2_21000 or rbp:B6259_01650 or alq:C7Y71_011710 or fpra:CG447_02730 or fpa:FPR_21360 or acel:acsn021_35250

4. 2-oxoglutarate-glutamate aminotransferase (rxn30355_c), EC 2.6.1.1
   2-Oxoglutarate + L-Aspartate <=> L-Glutamate + Oxaloacetate  (cytosol)
   Genes: bado:BBMN23_0220

5. Glucosamine--Fructose-6-Phosphate Aminotransferase (Isomerizing) (rxn32371_c), EC 2.6.1.16
   L-Glutamine + D-fructose-6-phosphate <=> D-Glucosamine phosphate + L-Glutamate  (cytosol)
   Genes: bav:BAV0087 or rum:CK1_11840 or ova:OBV_34760

6. Glutamate-Ammonia Ligase (rxn19836_c), EC 6.3.1.2
   ATP + NH3 + L-Glutamate => ADP + Phosphate + L-Glutamine + H+  (cytosol)
   Genes: fpr:FP2_01730 or fpa:FPR_29000

7. AS (rxn38046_c), EC 6.3.5.4
   H2O + ATP + L-Aspartate + L-Glutamine => L-Asparagine + PPi + AMP + L-Glutamate + 2 H+  (cytosol)
   Genes: ruk:A4V00_07780 or bpb:bpr_I2528 or roc:HF520_09830 or fpr:FP2_30810 or bco:Bcell_3047 or erb:A4V01_06705

8. ASNN (rxn30618_c), EC 3.5.1.1, 3.5.1.38
   H2O + L-Asparagine => NH3 + L-Aspartate  (cytosol)
   Genes: ova:OBV_13220

9. Aspartate Racemase (rxn00348_c), EC 5.1.1.13
   L-Aspartate <=> D-Aspartate  (cytosol)
   Genes: play:DNR44_014170

10. L-ASPARTATE-OXIDASE-RXN (rxn32053_c), EC 1.4.3.16, 1.4.3.2
   H2O + O2 + L-Aspartate => Oxaloacetate + NH3 + H2O2  (cytosol)
   Genes: ttn:TTX_0293

11. L-Aspartate ammonia-lyase (rxn00347_c), EC 3.5.1.38, 4.3.1.1
   L-Aspartate <=> NH3 + Fumarate  (cytosol)
   Genes: nev:NTE_00759

12. 2-(Nomega-L-arginino)succinate arginine-lyase (fumarate-forming) (rxn27716_c), EC 4.3.2.1
   L-Argininosuccinate <=> L-Arginine + Fumarate  (cytosol)
   Genes: fpra:CG447_08620 or sxi:SXIM_52650 or cbol:CGC65_22565

13. ARGSS (rxn27717_c), EC 6.3.4.5
   ATP + L-Aspartate + Citrulline => PPi + AMP + 2 H+ + L-Argininosuccinate  (cytosol)
   Genes: fpra:CG447_08625

14. L-Aspartate:ammonia ligase (AMP-forming) (rxn00340_c), EC 6.3.1.1, 6.3.5.4
   ATP + NH3 + L-Aspartate => PPi + AMP + 2 H+ + L-Asparagine  (cytosol)
   Genes: blau:DQQ01_13495

15. GLUN (rxn30680_c), EC 3.5.1.2, 3.5.1.38, 6.3.5.4
   H2O + L-Glutamine => NH3 + L-Glutamate  (cytosol)
   Genes: fpa:FPR_16830 or haxi:HAALTHF_04080n or ske:Sked_22630 or fpr:FP2_15430 or hmo:HM1_2110 or ctc:CTC_01706